One subsystem of EMBL GEMs Desulfovibrio desulfuricans subsp desulfuricans str ATCC 27774, a genome-scale metabolic model of Desulfovibrio desulfuricans subsp desulfuricans str ATCC 27774: 86 reactions and 42 genes.
The model file names no subsystems; reactions are grouped by the subsystem or pathway that their identifiers have in BiGG, VMH, KEGG or MetaCyc, so a group may be only a fragment of its pathway.

- AMP + ATP <=> 2 ADP in the cytosol. Adenylate kinase (EC 2.7.4.3), encoded by WP_012625576.1.
- AMP + GTP <=> ADP + GDP in the cytosol. Adentylate kinase (GTP) (EC 2.7.4.4), encoded by WP_012625576.1.
- ATP => CAMP + Diphosphate in the cytosol. Adenylate cyclase (EC 4.6.1.1), no gene assigned.
- CAMP + H2O => AMP + H+ in the cytosol. 3',5'-cyclic-nucleotide phosphodiesterase (EC 3.1.4.53), encoded by WP_012625383.1 or WP_012625404.1.
- 2 ATP + H+ => P1,P4-Bis(5'-adenosyl) tetraphosphate + Diphosphate in the cytosol. Ap4A synthetase (EC 2.7.7), encoded by WP_041724675.1.
- P1,P4-Bis(5'-adenosyl) tetraphosphate + H2O => 2 ADP + 2 H+ in the cytosol. Ap4A hydrolase (EC 3.6.1.41), no gene assigned.
- ATP + H+ + H2O => ITP + Ammonium in the cytosol. ATP amine hydrolysis (spontaneous) (EC 3.5.4.18), spontaneous (no gene).
- AMP + ITP <=> ADP + IDP in the cytosol. Adentylate kinase (ITP), encoded by WP_012625576.1.
- H2O + ITP => H+ + IMP + Diphosphate in the cytosol. Nucleoside triphosphate pyrophosphorylase (itp) (EC 3.6.1.8), encoded by WP_012624187.1 or WP_012625512.1.
- H2O + IMP => Inosine + Phosphate in the cytosol. 5'-nucleotidase (IMP) (EC 3.1.3.5), encoded by WP_012623782.1.
- Inosine + Phosphate <=> Hypoxanthine + Alpha-D-Ribose 1-phosphate in the cytosol. Purine-nucleoside phosphorylase (Inosine) (EC 2.4.2.15), encoded by WP_012624101.1.
- H2O + Hypoxanthine + NAD+ => H+ + NADH + Xanthine in the cytosol. Hypoxanthine dehydrogenase (EC 1.17.1.4), encoded by WP_012623950.1.
- Phosphate + Xanthosine <=> Alpha-D-Ribose 1-phosphate + Xanthine in the cytosol. Purine-nucleoside phosphorylase (Xanthosine) (EC 2.4.2.1), encoded by WP_012624101.1.
- Adenosine + Phosphate <=> Adenine + Alpha-D-Ribose 1-phosphate in the cytosol. Purine-nucleoside phosphorylase (Adenosine) (EC 2.4.2.1), encoded by WP_012624101.1.
- Adenine + 5-Phospho-alpha-D-ribose 1-diphosphate => AMP + Diphosphate in the cytosol. Adenine phosphoribosyltransferase (EC 2.4.2.8), encoded by WP_012625066.1.
- Deoxyadenosine + Phosphate <=> 2-Deoxy-D-ribose 1-phosphate + Adenine in the cytosol. Purine-nucleoside phosphorylase (Deoxyadenosine) (EC 2.4.2.1), encoded by WP_012624101.1.
- Deoxyguanosine + Phosphate <=> 2-Deoxy-D-ribose 1-phosphate + Guanine in the cytosol. Purine-nucleoside phosphorylase (Deoxyguanosine) (EC 2.4.2.4), encoded by WP_012624101.1.
- Deoxyinosine + Phosphate <=> 2-Deoxy-D-ribose 1-phosphate + Hypoxanthine in the cytosol. Purine-nucleoside phosphorylase (Deoxyinosine) (EC 2.4.2.4), encoded by WP_012624101.1.
- Phosphate + Thymidine <=> 2-Deoxy-D-ribose 1-phosphate + Thymine in the cytosol. Thymidine phosphorylase (EC 2.4.2.4), no gene assigned.
- Hypoxanthine + 5-Phospho-alpha-D-ribose 1-diphosphate => IMP + Diphosphate in the cytosol. Hypoxanthine phosphoribosyltransferase (Hypoxanthine) (EC 2.4.2.8), encoded by WP_012625066.1.
- Guanine + H+ + H2O => Ammonium + Xanthine in the cytosol. Guanine deaminase (EC 3.5.4.3), encoded by WP_012624877.1.
- H2O + NAD+ + Xanthine => H+ + NADH + Urate in the cytosol. Xanthine dehydrogenase (EC 1.17.1.4), encoded by WP_012623950.1.
- 5-Phospho-alpha-D-ribose 1-diphosphate + Xanthine => Diphosphate + Xanthosine 5'-phosphate in the cytosol. Xanthine phosphoribosyltransferase (EC 2.4.2.8), encoded by WP_012625066.1.
- H2O + Xanthosine 5'-phosphate => Phosphate + Xanthosine in the cytosol. 5'-nucleotidase (XMP) (EC 3.1.3.5), encoded by WP_012623782.1 or WP_012625137.1.
- Guanine + 5-Phospho-alpha-D-ribose 1-diphosphate => GMP + Diphosphate in the cytosol. Guanine phosphoribosyltransferase (EC 2.4.2.8), encoded by WP_012625066.1.
- ATP + GMP <=> ADP + GDP in the cytosol. Guanylate kinase (GMP:ATP) (EC 2.7.4.8), encoded by WP_012625032.1.
- GMP + H2O => Guanosine + Phosphate in the cytosol. 5'-nucleotidase (GMP) (EC 3.1.3.5), encoded by WP_012623782.1 or WP_012625137.1.
- Guanosine + Phosphate <=> Guanine + Alpha-D-Ribose 1-phosphate in the cytosol. Purine-nucleoside phosphorylase (Guanosine) (EC 2.4.2.15), encoded by WP_012624101.1.
- Cytosine + H+ + H2O => Ammonium + Uracil in the cytosol. Cytosine deaminase (EC 3.5.4.1), encoded by WP_012625651.1.
- 5-Phospho-alpha-D-ribose 1-diphosphate + Uracil => Diphosphate + UMP in the cytosol. Uracil phosphoribosyltransferase (EC 2.4.2.9), encoded by WP_012624538.1 or WP_012624628.1.
- H2O + UMP => Phosphate + Uridine in the cytosol. 5'-nucleotidase (UMP) (EC 3.1.3.5), encoded by WP_012623782.1 or WP_012625137.1.
- ATP + UMP <=> ADP + UDP in the cytosol. UMP kinase (EC 2.7.4.4), encoded by WP_012624158.1 or WP_012624393.1.
- ATP + CMP <=> ADP + CDP in the cytosol. Cytidylate kinase (CMP) (EC 2.7.4.25), encoded by WP_012624393.1.
- ATP + CDP <=> ADP + CTP in the cytosol. Nucleoside-diphosphate kinase (ATP:CDP) (EC 2.7.4.6), encoded by WP_012624526.1 or WP_012625576.1.
- CTP + H2O => CMP + H+ + Diphosphate in the cytosol. Nucleoside triphosphate pyrophosphorylase (ctp) (EC 3.6.1.8), encoded by WP_012624187.1.
- CTP + Reduced thioredoxin => DCTP + H2O + Oxidized thioredoxin in the cytosol. Ribonucleoside triphosphate reductase  CTP (EC 1.17.4.2), encoded by WP_012625067.1 or WP_041724022.1.
- ATP + DCDP <=> ADP + DCTP in the cytosol. Nucleoside-diphosphate kinase (ATP:dCDP) (EC 2.7.4.6), encoded by WP_012624526.1 or WP_012625576.1.
- DCTP + H2O => DCMP + H+ + Diphosphate in the cytosol. Nucleoside triphosphate pyrophosphorylase (dctp) (EC 3.6.1.65), encoded by WP_012624187.1.
- ATP + DCMP <=> ADP + DCDP in the cytosol. Cytidylate kinase (dCMP) (EC 2.7.4.25), encoded by WP_012624393.1.
- DCMP + H2O => Deoxycytidine + Phosphate in the cytosol. 5'-nucleotidase (dCMP) (EC 3.1.3.89), encoded by WP_012623782.1 or WP_012625137.1.
- CDP + H+ + Phosphoenolpyruvate => CTP + Pyruvate in the cytosol. Pyruvate kinase(4) (EC 2.7.1.40), encoded by WP_012624733.1.
- CDP + Reduced thioredoxin => DCDP + H2O + Oxidized thioredoxin in the cytosol. Ribonucleoside-diphosphate reductase (CDP) (EC 1.17.4.1), encoded by WP_012625454.1.
- 2 GTP => 2 Diphosphate + Cyclic diguanosine monophosphate in the cytosol. Diguanylate cyclase, encoded by WP_012623836.1 or WP_012624063.1 or WP_012624064.1 or WP_012624391.1 or WP_012625101.1 or WP_015939269.1 or WP_015939285.1 or WP_015939331.1 or WP_015939367.1 or WP_081428273.1.
- GTP + H+ + H2O => Ammonium + XTP in the cytosol. GTP amine hydrolysis (spontaneous), spontaneous (no gene).
- H2O + XTP => H+ + Diphosphate + Xanthosine 5'-phosphate in the cytosol. Nucleoside triphosphate pyrophosphorylase (xtp) (EC 3.6.1.66), encoded by WP_012625512.1.
- H2O + 5-Phosphoguanylyl(3->5)guanosine => 2 GMP + H+ in the cytosol. Linear diguanylate phosphodiesterase, no gene assigned.
- ATP + GDP <=> ADP + GTP in the cytosol. Nucleoside-diphosphate kinase (ATP:GDP) (EC 2.7.4.6), encoded by WP_012624526.1 or WP_012625576.1.
- ATP + UDP <=> ADP + UTP in the cytosol. Nucleoside-diphosphate kinase (ATP:UDP) (EC 2.7.4.6), encoded by WP_012624526.1 or WP_012625576.1.
- H2O + UTP => H+ + Diphosphate + UMP in the cytosol. Nucleoside triphosphate pyrophosphorylase (utp) (EC 3.6.1.8), encoded by WP_012624187.1.
- Reduced thioredoxin + UTP => DUTP + H2O + Oxidized thioredoxin in the cytosol. Ribonucleoside triphosphate reductase  UTP (EC 1.17.4.2), encoded by WP_012625067.1 or WP_041724022.1.
- DUTP + H2O => DUMP + H+ + Diphosphate in the cytosol. DUTP diphosphatase (EC 3.6.1.23), encoded by WP_012624187.1 or WP_081428331.1.
- DUMP + H2O => Deoxyuridine + Phosphate in the cytosol. 5'-nucleotidase (dUMP) (EC 3.1.3.89), encoded by WP_012623782.1 or WP_012625137.1.
- ATP + Deoxyuridine => ADP + DUMP + H+ in the cytosol. Deoxyuridine kinase (ATP:Deoxyuridine) (EC 2.7.1.21), no gene assigned.
- DUMP + 5,10-Methylenetetrahydrofolate => 7,8-Dihydrofolate + DTMP in the cytosol. Thymidylate synthase (EC 2.1.1.45), encoded by WP_012624221.1.
- ATP + DTMP <=> ADP + DTDP in the cytosol. DTMP kinase (EC 2.7.4.9), encoded by WP_012623780.1.
- ATP + DTDP <=> ADP + DTTP in the cytosol. Nucleoside-diphosphate kinase (ATP:dTDP) (EC 2.7.4.6), encoded by WP_012624526.1 or WP_012625576.1.
- DTTP + H2O => DTMP + H+ + Diphosphate in the cytosol. Nucleoside triphosphate pyrophosphorylase (dttp) (EC 3.6.1.19), encoded by WP_012624187.1.
- DTMP + H2O => Phosphate + Thymidine in the cytosol. 5'-nucleotidase (dTMP) (EC 3.1.3.89), encoded by WP_012623782.1 or WP_012625137.1.
- ATP + DUMP <=> ADP + DUDP in the cytosol. Uridylate kinase (dUMP) (EC 2.7.4.9), encoded by WP_012624158.1.
- ATP + DUDP <=> ADP + DUTP in the cytosol. Nucleoside-diphosphate kinase (ATP:dUDP) (EC 2.7.4.6), encoded by WP_012624526.1 or WP_012625576.1.
- ATP + H+ + Nicotinate D-ribonucleotide <=> Deamino-NAD+ + Diphosphate in the cytosol. Nicotinate-nucleotide adenylyltransferase (EC 2.7.7.18), encoded by WP_012624080.1.
- CMP + H2O => Cytidine + Phosphate in the cytosol. 5'-nucleotidase (CMP) (EC 3.1.3.91), encoded by WP_012623782.1 or WP_012625137.1.
- ATP + Cytidine => ADP + CMP + H+ in the cytosol. ATP:cytidine 5'-phosphotransferase (EC 2.7.1.48), no gene assigned.
- AMP + H2O => Adenosine + Phosphate in the cytosol. 5'-nucleotidase (AMP) (EC 3.1.3.5), encoded by WP_012623782.1 or WP_012625137.1.
- Adenosine + ATP => ADP + AMP + H+ in the cytosol. Adenosine kinase (EC 2.7.1.74), encoded by WP_012623848.1 or WP_012625576.1.
- GTP + H2O => GMP + H+ + Diphosphate in the cytosol. Nucleoside triphosphate pyrophosphorylase (gtp) (EC 3.6.1.8), encoded by WP_012623716.1 or WP_012624187.1 or WP_015939209.1.
- ATP + H2O => AMP + H+ + Diphosphate in the cytosol. Nucleoside triphosphate pyrophosphorylase (atp) (EC 3.6.1.8), encoded by WP_012624187.1.
- H+ + Phosphoenolpyruvate + UDP => Pyruvate + UTP in the cytosol. Pyruvate kinase(2) (EC 2.7.1.40), encoded by WP_012624733.1.
- GDP + H+ + Phosphoenolpyruvate => GTP + Pyruvate in the cytosol. Pyruvate kinase(3) (EC 2.7.1.40), encoded by WP_012624733.1.
- ADP + Reduced thioredoxin => DADP + H2O + Oxidized thioredoxin in the cytosol. Ribonucleoside-diphosphate reductase (ADP) (EC 1.17.4.1), encoded by WP_012625454.1.
- ATP + DAMP <=> ADP + DADP in the cytosol. Deoxyadenylate kinase (EC 2.7.4.3), encoded by WP_012625576.1 or WP_041724160.1.
- ATP + DADP <=> ADP + DATP in the cytosol. Nucleoside-diphosphate kinase (ATP:dADP) (EC 2.7.4.6), encoded by WP_012624526.1 or WP_012625576.1.
- DATP + H+ + H2O => DITP + Ammonium in the cytosol. DATP amine hydrolysis (spontaneous), spontaneous (no gene).
- DITP + H2O => DIMP + H+ + Diphosphate in the cytosol. Nucleoside triphosphate pyrophosphorylase (ditp) (EC 3.6.1.66), encoded by WP_012624187.1 or WP_012625512.1.
- DIMP + H2O => Deoxyinosine + Phosphate in the cytosol. 5'-nucleotidase (dIMP), encoded by WP_012623782.1.
- DATP + H2O => DAMP + H+ + Diphosphate in the cytosol. Nucleoside triphosphate pyrophosphorylase (datp) (EC 3.6.1.19), encoded by WP_012624187.1.
- DAMP + H2O => Deoxyadenosine + Phosphate in the cytosol. 5'-nucleotidase (dAMP) (EC 3.1.3.89), encoded by WP_012623782.1 or WP_012625137.1.
- GDP + Reduced thioredoxin => DGDP + H2O + Oxidized thioredoxin in the cytosol. Ribonucleoside-diphosphate reductase (GDP) (EC 1.17.4.1), encoded by WP_012625454.1.
- ATP + DGMP <=> ADP + DGDP in the cytosol. Deoxyguanylate kinase (dGMP:ATP) (EC 2.7.4.8), encoded by WP_012625032.1.
- ATP + DGDP <=> ADP + DGTP in the cytosol. Nucleoside-diphosphate kinase (ATP:dGDP) (EC 2.7.4.6), encoded by WP_012624526.1 or WP_012625576.1.
- DGTP + H2O => DGMP + H+ + Diphosphate in the cytosol. Nucleoside triphosphate pyrophosphorylase (dgtp) (EC 3.6.1.19), encoded by WP_012623716.1 or WP_012624187.1 or WP_015939209.1.
- DGMP + H2O => Deoxyguanosine + Phosphate in the cytosol. 5'-nucleotidase (dGMP) (EC 3.1.3.89), encoded by WP_012623782.1 or WP_012625137.1.
- DGTP + H2O => Deoxyguanosine + Inorganic triphosphate in the cytosol. Nucleoside triphosphate tripolyhydrolase (EC 3.1.5.1), encoded by WP_012623772.1.
- Reduced thioredoxin + UDP => DUDP + H2O + Oxidized thioredoxin in the cytosol. Ribonucleoside-diphosphate reductase (UDP) (EC 1.17.4.1), encoded by WP_012625454.1.
- ATP + Reduced thioredoxin => DATP + H2O + Oxidized thioredoxin in the cytosol. Ribonucleoside triphosphate reductase  ATP (EC 1.17.4.2), encoded by WP_012625067.1 or WP_041724022.1.
- GTP + Reduced thioredoxin => DGTP + H2O + Oxidized thioredoxin in the cytosol. Ribonucleoside triphosphate reductase  GTP (EC 1.17.4.2), encoded by WP_012625067.1 or WP_041724022.1.

Subsystem: Nucleotide Salvage Pathway